# Biosynthesis of nucleotide sugars - Ectopseudomonas oleovorans
KEGG pathway ppse01250
Organism: Ectopseudomonas oleovorans (Prokaryotes > Bacteria > other Gammaproteobacteria > Ectopseudomonas)
Derived from the reference map by orthology, which does not show that the pathway is active here.
Class: Pathway map

UDP-MurNAc biosynthesis, Fru-6P => UDP-MurNAc (module M00995, complete in this genome)
1. D-Fructose 6-phosphate => D-Glucosamine 6-phosphate. L-Glutamine + D-Fructose 6-phosphate <=> L-Glutamate + D-Glucosamine 6-phosphate (R00768, EC 2.6.1.16). Catalysed by glutamine---fructose-6-phosphate transaminase (isomerizing): glmS (BN5_4492).
2. D-Glucosamine 6-phosphate => alpha-D-Glucosamine 1-phosphate. alpha-D-Glucosamine 1-phosphate <=> D-Glucosamine 6-phosphate (R02060, EC 5.4.2.10). Catalysed by phosphoglucosamine mutase: glmM (BN5_0923).
3. alpha-D-Glucosamine 1-phosphate => N-Acetyl-alpha-D-glucosamine 1-phosphate. Acetyl-CoA + alpha-D-Glucosamine 1-phosphate <=> CoA + N-Acetyl-alpha-D-glucosamine 1-phosphate (R05332, EC 2.3.1.157). Catalysed by bifunctional UDP-N-acetylglucosamine pyrophosphorylase / glucosamine-1-phosphate N-acetyltransferase: glmU (BN5_4495).
4. N-Acetyl-alpha-D-glucosamine 1-phosphate => UDP-N-acetyl-alpha-D-glucosamine. UTP + N-Acetyl-alpha-D-glucosamine 1-phosphate <=> Diphosphate + UDP-N-acetyl-alpha-D-glucosamine (R00416, EC 2.7.7.23). Catalysed by bifunctional UDP-N-acetylglucosamine pyrophosphorylase / glucosamine-1-phosphate N-acetyltransferase: glmU.
5. UDP-N-acetyl-alpha-D-glucosamine => UDP-N-acetyl-3-(1-carboxyvinyl)-D-glucosamine. Phosphoenolpyruvate + UDP-N-acetyl-alpha-D-glucosamine <=> UDP-N-acetyl-3-(1-carboxyvinyl)-D-glucosamine + Orthophosphate (R00660, EC 2.5.1.7). Catalysed by UDP-N-acetylglucosamine 1-carboxyvinyltransferase: BN5_3498.
6. UDP-N-acetyl-3-(1-carboxyvinyl)-D-glucosamine => UDP-N-acetylmuramate. UDP-N-acetylmuramate + NAD+ <=> UDP-N-acetyl-3-(1-carboxyvinyl)-D-glucosamine + NADH + H+ (R03191, EC 1.3.1.98). Catalysed by UDP-N-acetylmuramate dehydrogenase: murB (BN5_1446). Alternatively: UDP-N-acetylmuramate + NADP+ <=> UDP-N-acetyl-3-(1-carboxyvinyl)-D-glucosamine + NADPH + H+ (R03192, EC 1.3.1.98). Catalysed by UDP-N-acetylmuramate dehydrogenase: murB.

CMP-KDO biosynthesis, ribulose-5P => CMP-KDO (module M00063, complete in this genome)
1. D-Ribulose 5-phosphate => D-Arabinose 5-phosphate. D-Arabinose 5-phosphate <=> D-Ribulose 5-phosphate (R01530, EC 5.3.1.13). Catalysed by arabinose-5-phosphate isomerase: BN5_3505.
2. D-Arabinose 5-phosphate => 3-Deoxy-D-manno-octulosonate 8-phosphate. 3-Deoxy-D-manno-octulosonate 8-phosphate + Orthophosphate <=> Phosphoenolpyruvate + D-Arabinose 5-phosphate + H2O (R03254, EC 2.5.1.55). Catalysed by 2-dehydro-3-deoxyphosphooctonate aldolase (KDO 8-P synthase): kdsA (BN5_2815).
3. 3-Deoxy-D-manno-octulosonate 8-phosphate => 3-Deoxy-D-manno-octulosonate. 3-Deoxy-D-manno-octulosonate 8-phosphate + H2O <=> 3-Deoxy-D-manno-octulosonate + Orthophosphate (R03350, EC 3.1.3.45). Catalysed by 3-deoxy-D-manno-octulosonate 8-phosphate phosphatase (KDO 8-P phosphatase): BN5_3506.
4. 3-Deoxy-D-manno-octulosonate => CMP-3-deoxy-D-manno-octulosonate. CTP + 3-Deoxy-D-manno-octulosonate <=> Diphosphate + CMP-3-deoxy-D-manno-octulosonate (R03351, EC 2.7.7.38). Catalysed by 3-deoxy-manno-octulosonate cytidylyltransferase (CMP-KDO synthetase): kdsB (BN5_1444).

dTDP-L-Rha biosynthesis, Glc-1P => dTDP-L-Rha (module M00793, complete in this genome)
1. D-Glucose 1-phosphate => dTDP-glucose. dTTP + D-Glucose 1-phosphate <=> Diphosphate + dTDP-glucose (R02328, EC 2.7.7.24). Catalysed by glucose-1-phosphate thymidylyltransferase: rfbA (BN5_4136).
2. dTDP-glucose => dTDP-4-oxo-6-deoxy-D-glucose. dTDP-glucose <=> dTDP-4-oxo-6-deoxy-D-glucose + H2O (R06513, EC 4.2.1.46). Catalysed by dTDP-glucose 4,6-dehydratase: rffG (BN5_4135).
3. dTDP-4-oxo-6-deoxy-D-glucose <=> dTDP-4-dehydro-beta-L-rhamnose (R06514, EC 5.1.3.13). Catalysed by dTDP-4-dehydrorhamnose 3,5-epimerase: rfbC (BN5_4137).
4. dTDP-4-dehydro-beta-L-rhamnose => dTDP-L-rhamnose. dTDP-L-rhamnose + NADP+ <=> dTDP-4-dehydro-beta-L-rhamnose + NADPH + H+ (R02777, EC 1.1.1.133). Catalysed by dTDP-4-dehydrorhamnose reductase: BN5_3664, rfbD (BN5_4138).

UDP-MurNAc biosynthesis, anhMurNAc => UDP-MurNAc (module M00996, complete in this genome)
1. 1,6-Anhydro-N-acetyl-beta-muramate => N-Acetylmuramic acid 6-phosphate. ATP + 1,6-Anhydro-N-acetyl-beta-muramate + H2O <=> ADP + N-Acetylmuramic acid 6-phosphate (R12755, EC 2.7.1.170). Catalysed by anhydro-N-acetylmuramic acid kinase: anmK (BN5_3728).
2. N-Acetylmuramic acid 6-phosphate => N-Acetylmuramate. N-Acetylmuramic acid 6-phosphate + H2O <=> N-Acetylmuramate + Orthophosphate (R11785, EC 3.1.3.105). Catalysed by N-acetyl-D-muramate 6-phosphate phosphatase: gph1 (BN5_1670).
3. N-Acetylmuramate => N-Acetylmuramic acid alpha-1-phosphate. N-Acetylmuramate + ATP <=> N-Acetylmuramic acid alpha-1-phosphate + ADP (R11024, EC 2.7.1.221). Catalysed by N-acetylmuramate 1-kinase: BN5_3768.
4. N-Acetylmuramic acid alpha-1-phosphate => UDP-N-acetylmuramate. N-Acetylmuramic acid alpha-1-phosphate + UTP <=> UDP-N-acetylmuramate + Diphosphate (R11025, EC 2.7.7.99). Catalysed by N-acetyl-alpha-D-muramate 1-phosphate uridylyltransferase: BN5_3767.

UDP-Glc biosynthesis, Glc => UDP-Glc (module M00549, complete in this genome)
1. alpha-D-Glucose => alpha-D-Glucose 6-phosphate. ATP + alpha-D-Glucose <=> ADP + alpha-D-Glucose 6-phosphate (R01786, EC 2.7.1.2). Catalysed by glucokinase: glk (BN5_1344).
2. alpha-D-Glucose 6-phosphate => D-Glucose 1-phosphate. D-Glucose 1-phosphate <=> alpha-D-Glucose 6-phosphate (R00959, EC 5.4.2.2). Catalysed by phosphomannomutase / phosphoglucomutase: algC (BN5_4209).
3. D-Glucose 1-phosphate => UDP-glucose. UTP + D-Glucose 1-phosphate <=> Diphosphate + UDP-glucose (R00289, EC 2.7.7.9). Catalysed by UTP--glucose-1-phosphate uridylyltransferase: galU1 (BN5_2061), galU3 (BN5_2066).

GDP-Man biosynthesis, Fru-6P => GDP-Man (module M01000, complete in this genome)
1. D-Fructose 6-phosphate <=> D-Mannose 6-phosphate. D-Mannose 6-phosphate <=> D-Fructose 6-phosphate (R00772, EC 5.3.1.8). Catalysed by mannose-1-phosphate guanylyltransferase / mannose-6-phosphate isomerase: manC (BN5_4133).
2. D-Mannose 6-phosphate <=> D-Mannose 1-phosphate (R01818, EC 5.4.2.8). Catalysed by phosphomannomutase / phosphoglucomutase: algC.
3. D-Mannose 1-phosphate => GDP-mannose. GTP + D-Mannose 1-phosphate <=> Diphosphate + GDP-mannose (R00885, EC 2.7.7.13). Catalysed by mannose-1-phosphate guanylyltransferase / mannose-6-phosphate isomerase: manC.

UDP-ManNAcA biosynthesis, UDP-GlcNAc => UDP-ManNAcA (module M01014, complete in this genome)
1. UDP-N-acetyl-alpha-D-glucosamine <=> UDP-N-acetyl-D-mannosamine (R00420, EC 5.1.3.14). Catalysed by UDP-N-acetylglucosamine 2-epimerase (non-hydrolysing): wecB (BN5_1685).
2. UDP-N-acetyl-D-mannosamine => UDP-N-acetyl-D-mannosaminouronate. UDP-N-acetyl-D-mannosamine + 2 NAD+ + H2O <=> UDP-N-acetyl-D-mannosaminouronate + 2 NADH + 2 H+ (R03317, EC 1.1.1.336). Catalysed by UDP-N-acetyl-D-mannosaminuronic acid dehydrogenase: wecC (BN5_1686).

ADP-LDmanHep biosynthesis, sedoheptulose-7P => ADP-LDmanHep (module M00064, partly present)
1. Sedoheptulose 7-phosphate <=> D-glycero-beta-D-manno-Heptose 7-phosphate (R05645, EC 5.3.1.28). Catalysed by D-sedoheptulose 7-phosphate isomerase: gmhA1 (BN5_3127), gmhA3 (BN5_3475).
2. D-glycero-beta-D-manno-Heptose 7-phosphate => D-glycero-beta-D-manno-Heptose 1,7-bisphosphate. ATP + D-glycero-beta-D-manno-Heptose 7-phosphate <=> ADP + D-glycero-beta-D-manno-Heptose 1,7-bisphosphate (R05646, EC 2.7.1.167). Catalysed by D-beta-D-heptose 7-phosphate kinase / D-beta-D-heptose 1-phosphate adenosyltransferase: rfaE (BN5_0484).
3. D-glycero-beta-D-manno-Heptose 1,7-bisphosphate => D-glycero-beta-D-manno-Heptose 1-phosphate. D-glycero-beta-D-manno-Heptose 1,7-bisphosphate + H2O <=> D-glycero-beta-D-manno-Heptose 1-phosphate + Orthophosphate (R05647, EC 3.1.3.82). Catalysed by D-glycero-D-manno-heptose 1,7-bisphosphate phosphatase: hisB1 (BN5_0014).
4. D-glycero-beta-D-manno-Heptose 1-phosphate => ADP-D-glycero-beta-D-manno-heptose. ATP + D-glycero-beta-D-manno-Heptose 1-phosphate <=> Diphosphate + ADP-D-glycero-beta-D-manno-heptose (R05644, EC 2.7.7.70). Catalysed by D-beta-D-heptose 7-phosphate kinase / D-beta-D-heptose 1-phosphate adenosyltransferase: rfaE.
5. ADP-D-glycero-beta-D-manno-heptose => ADP-L-glycero-beta-D-manno-heptose. Reaction R05176. No gene is listed for this step.

GDP-DDmanHep biosynthesis, sedoheptulose-7P => GDP-DDmanHep (module M01028, partly present)
1. Sedoheptulose 7-phosphate <=> D-glycero-alpha-D-manno-Heptose 7-phosphate (R09769, EC 5.3.1.28). Catalysed by D-sedoheptulose 7-phosphate isomerase: gmhA1, gmhA3.
2. D-glycero-alpha-D-manno-Heptose 7-phosphate => D-glycero-alpha-D-manno-Heptose 1,7-bisphosphate. Reaction R09770. No gene is listed for this step.
3. D-glycero-alpha-D-manno-Heptose 1,7-bisphosphate => D-glycero-alpha-D-manno-Heptose 1-phosphate. D-glycero-alpha-D-manno-Heptose 1,7-bisphosphate + H2O <=> D-glycero-alpha-D-manno-Heptose 1-phosphate + Orthophosphate (R09771, EC 3.1.3.83). Catalysed by D-glycero-D-manno-heptose 1,7-bisphosphate phosphatase: hisB1.
4. D-glycero-alpha-D-manno-Heptose 1-phosphate => GDP-D-glycero-alpha-D-manno-heptose. Reaction R09772. No gene is listed for this step.

Further reactions
- UDP-N-acetyl-alpha-D-glucosamine => UDP-2-acetamido-4-dehydro-2,6-dideoxyglucose. UDP-N-acetyl-alpha-D-glucosamine <=> UDP-2-acetamido-4-dehydro-2,6-dideoxyglucose + H2O (R10266, EC 4.2.1.135). Catalysed by UDP-N-acetylglucosamine 4,6-dehydratase: wbpM (BN5_1706).
- CDP-4-dehydro-6-deoxy-D-glucose => CDP-4-dehydro-3,6-dideoxy-D-glucose. CDP-4-dehydro-3,6-dideoxy-D-glucose + NAD+ + H2O <=> CDP-4-dehydro-6-deoxy-D-glucose + NADH + H+ (R03391, EC 1.17.1.1). Catalysed by CDP-4-dehydro-6-deoxyglucose reductase, E3: ubiB1 (BN5_0232).
- CDP-4-dehydro-6-deoxy-D-glucose => CDP-4-dehydro-3,6-dideoxy-D-glucose. CDP-4-dehydro-3,6-dideoxy-D-glucose + NADP+ + H2O <=> CDP-4-dehydro-6-deoxy-D-glucose + NADPH + H+ (R03392, EC 1.17.1.1). Catalysed by CDP-4-dehydro-6-deoxyglucose reductase, E3: ubiB1.
- UDP-glucose => UDP-glucuronate. UDP-glucose + H2O + 2 NAD+ <=> UDP-glucuronate + 2 NADH + 2 H+ (R00286, EC 1.1.1.22). Catalysed by UDPglucose 6-dehydrogenase: ugd (BN5_2060).
- UDP-glucose <=> UDP-alpha-D-galactose (R00291, EC 5.1.3.2). Catalysed by UDP-glucose 4-epimerase: BN5_0050, BN5_3663.
- alpha-D-Glucose 6-phosphate <=> D-Fructose 6-phosphate (R13199, EC 5.3.1.9). Catalysed by glucose-6-phosphate isomerase: pgi (BN5_0942).
- N-Acetyl-D-glucosamine => N-Acetyl-alpha-D-glucosamine 1-phosphate. N-Acetyl-D-glucosamine + ATP <=> N-Acetyl-alpha-D-glucosamine 1-phosphate + ADP (R08968, EC 2.7.1.162, 2.7.1.-). Catalysed by N-acetylmuramate 1-kinase: BN5_3768.

Modules complete in this genome
- CMP-KDO biosynthesis, ribulose-5P => CMP-KDO (M00063)
- UDP-Glc biosynthesis, Glc => UDP-Glc (M00549)
- dTDP-L-Rha biosynthesis, Glc-1P => dTDP-L-Rha (M00793)
- UDP-GlcNAc biosynthesis, prokaryotes, Fru-6P => UDP-GlcNAc (M00909)
- UDP-MurNAc biosynthesis, Fru-6P => UDP-MurNAc (M00995)
- UDP-ManNAcA biosynthesis, UDP-GlcNAc => UDP-ManNAcA (M01014)
- UDP-MurNAc biosynthesis, anhMurNAc => UDP-MurNAc (M00996)
- GDP-Man biosynthesis, Fru-6P => GDP-Man (M01000)
